One subsystem of Clostridium tetani E88 SEED model (ModelSEED/ProjectNotebooks), a genome-scale metabolic model of Clostridium tetani E88: 5 reactions and 5 genes.

1. L-Ornithine carboxy-lyase, EC 4.1.1.17
   Ornithine + H+ -> CO2 + Putrescine  (cytosol)
   Genes: peg.2037

2. S-Adenosylmethioninamine:putrescine 3-aminopropyltransferase, EC 2.5.1.16
   Putrescine + S-Adenosylmethioninamine <-> H+ + 5-Methylthioadenosine + Spermidine  (cytosol)
   Genes: peg.2016

3. Methylthioadenosine methylthioribohydrolase, EC 3.2.2.9
   H2O + 5-Methylthioadenosine <-> Adenine + 5-Methylthio-D-ribose  (cytosol)
   Genes: peg.1447

4. L-Arginine carboxy-lyase, EC 4.1.1.19
   L-Arginine + H+ -> CO2 + Agmatine  (cytosol)
   Genes: peg.152 or peg.2037

5. S-Adenosyl-L-methionine carboxy-lyase, EC 4.1.1.50
   S-Adenosyl-L-methionine + H+ -> CO2 + S-Adenosylmethioninamine  (cytosol)
   Genes: peg.1162

Subsystem: Polyamine Metabolism